Pathway: D-Amino acid metabolism - Cutibacterium acnes KCOM 1861 (= ChDC B594)
KEGG pathway cacn00470
Organism: Cutibacterium acnes KCOM 1861 (= ChDC B594) (Prokaryotes > Bacteria > Actinomycetota > Cutibacterium)
The steps and any description are KEGG's general ones. This genome's genes are matched to them by orthology.
Class: Metabolism > Metabolism of other amino acids

Reactions:
* D-Ornithine <=> (2R,4S)-2,4-Diaminopentanoate (R02461, EC 5.4.3.5). Catalysed by D-ornithine 4,5-aminomutase subunit beta: RN83_00030; D-ornithine 4,5-aminomutase subunit alpha: RN83_00025.
* (2R,4S)-2,4-Diaminopentanoate <=> 2-Amino-4-oxopentanoic acid. (2R,4S)-2,4-Diaminopentanoate + H2O + NAD+ <=> 2-Amino-4-oxopentanoic acid + Ammonia + NADH + H+ (R04200, EC 1.4.1.12, 1.4.1.26). Catalysed by 2,4-diaminopentanoate dehydrogenase: RN83_00010.
* (2R,4S)-2,4-Diaminopentanoate <=> 2-Amino-4-oxopentanoic acid. (2R,4S)-2,4-Diaminopentanoate + NADP+ + H2O <=> 2-Amino-4-oxopentanoic acid + NADPH + Ammonia + H+ (R04201, EC 1.4.1.12). Catalysed by 2,4-diaminopentanoate dehydrogenase: RN83_00010.
* L-Alanine <=> D-Alanine (R00401, EC 5.1.1.1). Catalysed by alanine racemase: RN83_00055.
* D-Alanine => D-Alanyl-D-alanine. ATP + 2 D-Alanine <=> ADP + Orthophosphate + D-Alanyl-D-alanine (R01150, EC 6.3.2.4). Catalysed by D-alanine-D-alanine ligase: RN83_00330, RN83_07230.
* D-Glutamine => D-Glutamate. D-Glutamine + H2O <=> D-Glutamate + Ammonia (R01579, EC 3.5.1.2). Catalysed by phosphoribosylformylglycinamidine synthase subunit PurQ / glutaminase: RN83_10250.
* D-Glutamate => UDP-N-acetylmuramoyl-L-alanyl-D-glutamate. ATP + UDP-N-acetylmuramoyl-L-alanine + D-Glutamate <=> ADP + Orthophosphate + UDP-N-acetylmuramoyl-L-alanyl-D-glutamate (R02783, EC 6.3.2.9). Catalysed by UDP-N-acetylmuramoylalanine--D-glutamate ligase: murD (RN83_04345).
* L-Glutamate <=> D-Glutamate (R00260, EC 5.1.1.3). Catalysed by glutamate racemase: RN83_08705.
* L-Ornithine <=> D-Ornithine (R00672, EC 5.1.1.12). Catalysed by ornithine racemase: RN83_00040.
* D-Proline => 5-Aminopentanoate. 5-Aminopentanoate <=> D-Proline (R02825, EC 1.4.1.12). Catalysed by 2,4-diaminopentanoate dehydrogenase: RN83_00010.
* LL-2,6-Diaminoheptanedioate <=> meso-2,6-Diaminoheptanedioate (R02735, EC 5.1.1.7). Catalysed by diaminopimelate epimerase: RN83_05460.
* meso-2,6-Diaminoheptanedioate => L-Lysine. meso-2,6-Diaminoheptanedioate <=> L-Lysine + CO2 (R00451, EC 4.1.1.20). Catalysed by diaminopimelate decarboxylase: RN83_06670.
* (2R,5S)-2,5-Diaminohexanoate => 2-Amino-5-oxohexanoate. (2R,5S)-2,5-Diaminohexanoate + H2O + NAD+ <=> 2-Amino-5-oxohexanoate + Ammonia + NADH + H+ (R04687, EC 1.4.1.12). Catalysed by 2,4-diaminopentanoate dehydrogenase: RN83_00010.
* (2R,5S)-2,5-Diaminohexanoate => 2-Amino-5-oxohexanoate. (2R,5S)-2,5-Diaminohexanoate + H2O + NADP+ <=> 2-Amino-5-oxohexanoate + Ammonia + NADPH + H+ (R04688, EC 1.4.1.12). Catalysed by 2,4-diaminopentanoate dehydrogenase: RN83_00010.

Compounds on the reference map, across all species:
Pyruvate; L-Glutamate; 2-Oxoglutarate; Oxaloacetate; Glycine; L-Alanine; L-Lysine; L-Aspartate; L-Arginine; L-Glutamine; L-Serine; L-Methionine; L-Ornithine; L-Phenylalanine; Acetaldehyde; L-Cysteine; D-Alanine; Putrescine; L-Histidine; L-Proline; Phenylpyruvate; L-Threonine; D-Glutamate; D-Aspartate; 5-Aminopentanoate; 2,5-Dioxopentanoate; D-Ornithine; N-Acetyl-L-glutamate; LL-2,6-Diaminoheptanedioate; meso-2,6-Diaminoheptanedioate; UDP-N-acetylmuramoyl-L-alanyl-D-glutamate; D-Lysine; D-Serine; D-Proline; D-Arginine; D-Cysteine; D-Glutamine; D-Threonine; D-Methionine; D-Alanyl-D-alanine; 5-Amino-2-oxopentanoic acid; Hydroxyproline; 4-Methylthio-2-oxobutanoic acid; Bacitracin; Cadaverine; D-Lombricine; 5-Oxo-D-proline; D-Phenylalanine; N-Phospho-D-lombricine; 6-Amino-2-oxohexanoate; 2-Amino-4-oxopentanoic acid; cis-4-Hydroxy-D-proline; 1-Pyrroline-2-carboxylate; 5-Guanidino-2-oxopentanoate; 5-D-Glutamyl-D-glutamyl-peptide; (2R,4S)-2,4-Diaminopentanoate; O-D-Alanyl-poly(ribitol phosphate); 1-Pyrroline-4-hydroxy-2-carboxylate; D-Alanyl-alanyl-poly(glycerolphosphate); (2R,5S)-2,5-Diaminohexanoate; N-Acetyl-D-phenylalanine; 2-Amino-5-oxohexanoate; Linatine; 2-Oxo-4-hydroxy-5-aminovalerate; Pyrrole-2-carboxylate; D-Histidine; Staphylopine; (2S)-2-Amino-4-{[(1R)-1-carboxy-2-(1H-imidazol-4-yl)ethyl]amino}butanoate; N-Acetyl-D-glutamate

Related pathways:
* Glycolysis / Gluconeogenesis; Citrate cycle (TCA cycle); Alanine, aspartate and glutamate metabolism; Glycine, serine and threonine metabolism; Cysteine and methionine metabolism; Lysine biosynthesis; Lysine degradation; Arginine and proline metabolism; Histidine metabolism; Phenylalanine metabolism; Peptidoglycan biosynthesis; Pyruvate metabolism
